Glutathione metabolism in Streptococcus mutans KK21
Subsystem of AGORA2 Streptococcus mutans KK21, a genome-scale metabolic model of Streptococcus mutans KK21, version 2.01. It holds 5 reactions and 8 genes.

1. Alanyl Aminopeptidase (Cys-Gly) (AMPTASECG), EC 3.4.11.1, 3.4.11.2, 3.4.11.23, 3.4.13.-, 3.4.13.18
   L-cysteinylglycine + H2O => L-cysteine + Glycine  (cytosol)
   Genes: (D817_RS02775 or WP_002262966.1) or D817_RS01385 or D817_RS00875
   Rhea 28786; KEGG R00899; MetaNetX MNXR95828

2. Gamma-Glutamylcysteine Synthetase (GLUCYS), EC 6.3.2.2
   ATP + L-cysteine + L-glutamate => ADP + gamma-L-Glutamyl-L-cysteine + H+ + phosphate  (cytosol)
   Genes: D817_RS08450
   Rhea 13288; KEGG R00894; MetaNetX MNXR100074

3. Glutathione Synthetase (GTHS), EC 6.3.2.3
   ATP + gamma-L-Glutamyl-L-cysteine + Glycine => ADP + Reduced glutathione + H+ + phosphate  (cytosol)
   Genes: D817_RS08450
   Rhea 13560; KEGG R00497; MetaNetX MNXR100450

4. glutathione disulfide reductase (GTHRD), EC 1.8.1.7
   2 Reduced glutathione + NADP+ <=> Oxidized glutathione + H+ + NADPH  (cytosol)
   Genes: D817_RS05935 or WP_002263597.1
   MetaNetX MNXR2826

5. trypanothione:hydroperoxide oxidoreductase (TPTHOR)
   N1,N8-Bis(glutathionyl)spermidine + Hydroperoxide <=> H2O + ROH + Trypanothione disulfide  (cytosol)
   Genes: ahpC